One subsystem of Path2Models BMID000000141352, a genome-scale metabolic model of Eggerthella sp. (strain YY7918): 1 reaction and 1 gene.
The model assigns no subsystems; reactions are grouped by the KEGG pathway of their KEGG reaction, so a group may be only a fragment of its pathway. Arrows are two-way because the pipeline did not curate directions.

- H(+) + L-aspartate(1-) ⇌ CO(2) + beta-alanine zwitterion in the intracellular. L-aspartate 1-carboxy-lyase (beta-alanine-forming) (EC 4.1.1.11, 4.1.1.15), encoded by EGYY_01770. KEGG R00489.

Subsystem: beta-Alanine metabolism